1637505.0 (lanl/friendlyNets): Pantothenate and CoA biosynthesis
Organism: Carnobacterium sp. N15.MGS-251
12 reactions and 6 genes.
The model file names no subsystems; reactions are grouped by the subsystem or pathway that their identifiers have in BiGG, VMH, KEGG or MetaCyc, so a group may be only a fragment of its pathway.

- apo-ACP + CoA <=> Adenosine 3-5-bisphosphate + ACP in the cytosol. CoA:apo-[acyl-carrier-protein] pantetheinephosphotransferase (EC 2.7.8.-, 2.7.8.7), encoded by WP_058919794.1.
- PAN + ATP => ADP + H+ + 4-phosphopantothenate in the cytosol. ATP:pantothenate 4'-phosphotransferase (EC 2.7.1.33), encoded by WP_058919149.1.
- CTP + 4-phosphopantothenate + L-Cysteine => (R)-4'-Phosphopantothenoyl-L-cysteine + PPi + CMP + 2 H+ in the cytosol. (R)-4'-Phosphopantothenate:L-cysteine ligase (EC 6.3.2.5), encoded by WP_058918327.1.
- H+ + (R)-4'-Phosphopantothenoyl-L-cysteine => CO2 + Phosphopantetheine in the cytosol. N-[(R)-4'-Phosphopantothenoyl]-L-cysteine carboxy-lyase (EC 4.1.1.36), encoded by WP_058918327.1.
- Phosphopantetheine + ATP => PPi + Dephospho-CoA in the cytosol. ATP:pantetheine-4'-phosphate adenylyltransferase (EC 2.7.7.3), encoded by WP_058918289.1.
- Dephospho-CoA + ATP => ADP + CoA + H+ in the cytosol. ATP:dephospho-CoA 3'-phosphotransferase (EC 2.7.1.24), encoded by WP_058920176.1.
- ATP + L-Cysteine + 4-phosphopantothenate => PPi + AMP + 2 H+ + (R)-4'-Phosphopantothenoyl-L-cysteine in the cytosol. (R)-4'-Phosphopantothenate:L-cysteine ligase (EC 6.3.2.5, 6.3.2.51), encoded by WP_058918327.1.
- Pantoate + NADP <=> 2-Dehydropantoate + NADPH + H+ in the cytosol. (R)-Pantoate:NADP+ 2-oxidoreductase (EC 1.1.1.169), encoded by WP_058919350.1.
- Pantetheine + ATP => ADP + H+ + Phosphopantetheine in the cytosol. ATP:pantothenate 4'-phosphotransferase (EC 2.7.1.33, 2.7.1.34), encoded by WP_058919149.1.
- H2O + 3-Methyl-2-oxobutanoate + 5-10-Methylenetetrahydrofolate => Tetrahydrofolate + 2-Dehydropantoate in the cytosol. 5,10-Methylenetetrahydrofolate:3-methyl-2-oxobutanoate hydroxymethyltransferase (EC 2.1.2.11), no gene assigned.
- ATP + Pantoate => ADP + H+ + (2R)-2-hydroxy-3,3-dimethyl-4-(phosphonatooxy)butanoate in the cytosol. ATP:(R)-pantoate 4-phosphotransferase (EC 2.7.1.169), no gene assigned.
- (2R)-2-hydroxy-3,3-dimethyl-4-(phosphonatooxy)butanoate + ATP + beta-Alanine => PPi + AMP + 2 H+ + 4-phosphopantothenate in the cytosol. (R)-4-phosphopantoate:beta-alanine ligase (AMP-forming) (EC 6.3.2.36), no gene assigned.